Glycerophospholipid metabolism in Homo sapiens
Subsystem of MCF7_Zielinski_2017_core_trimmed (MathCancer/PhysiCell), a genome-scale metabolic model of Homo sapiens. It holds 12 reactions and 15 genes.
The model file names no subsystems; reactions are grouped by the subsystem or pathway that their identifiers have in BiGG, VMH, KEGG or MetaCyc, so a group may be only a fragment of its pathway.

- CTP + H+ + phosphatidic acid (homo sapiens) → CDP diacylglycerol (homo sapiens) + Diphosphate in the cytosol. phosphatidate cytidylyltransferase, encoded by CDS1.
- CDP diacylglycerol (homo sapiens) + myo-Inositol ⇌ CMP + H+ + phosphatidylinositol (homo sapiens) in the cytosol. phosphatidylinositol synthase (Homo sapiens), encoded by CDIPT or CDIPT.
- CDP diacylglycerol (homo sapiens) + phosphatidylglycerol (homo sapiens) → cardiolipin (homo sapiens) + CMP + H+ in the cytosol. cardiolipin synthase (homo sapiens), encoded by CRLS1.
- CDP diacylglycerol (homo sapiens) + Glycerol 3-phosphate → CMP + H+ + phosphatidyl glycerol phosphate (homo sapiens) in the cytosol. phosphatidyl-CMP: glycerophosphate phosphatidyltransferase, encoded by PGS1.
- H2O + phosphatidyl glycerol phosphate (homo sapiens) → phosphatidylglycerol (homo sapiens) + Phosphate in the cytosol. Phosphatidylglycerol phosphate phosphatase (homo sapiens), no gene assigned.
- Dihydroxyacetone phosphate + H+ + NADH → Glycerol 3-phosphate + NAD+ in the cytosol. glycerol-3-phosphate dehydrogenase (NAD) (EC 1.1.1.8, 1.1.1.94), encoded by GPD1.
- H+ + phosphatidylserine (homo sapiens) → CO2 + phosphatidylethanolamine (homo sapiens) in the mitochondrion. Phosphatidylserine decarboxylase, encoded by PISD.
- CDPcholine + diacylglycerol (homo sapiens) → CMP + H+ + Phosphatidylcholine (homo sapiens) in the cytosol. choline phosphotransferase, encoded by CEPT1 or CHPT1.
- H2O + Phosphatidylcholine (homo sapiens) → R total 2 position + H+ + lysophosphatidylcholine (homo sapiens) in the cytosol. phospholipase A2, encoded by PLA2G6 or PLA2G6 or PLA2G2A.
- Phosphatidylcholine (homo sapiens) + L-Serine ⇌ Choline + phosphatidylserine (homo sapiens) in the cytosol. Phosphatidylserine synthase homo sapiens, encoded by PTDSS1.
- ATP + Choline → ADP + Choline phosphate + H+ in the cytosol. Choline kinase (EC 2.7.1.32), encoded by CHKA or CHKA or CHKB or CHKB.
- Choline phosphate + CTP + H+ → CDPcholine + Diphosphate in the cytosol. choline phosphate cytididyltransferase (EC 2.7.7.15), encoded by PCYT1A or PCYT1B.